A KEGG organism pathway
Organism: Alcanivorax borkumensis (Prokaryotes > Bacteria > other Gammaproteobacteria > Alcanivorax) (part 1 of 2)
Derived from the reference map by orthology, which does not show that the pathway is active here.

[Reaction sequence 1]
Step 1: Oxaloacetate + Propanoyl-CoA <=> 2-Methylcitrate. 2-Methylcitrate + CoA <=> Propanoyl-CoA + Oxaloacetate + H2O (R00931, EC 2.3.3.5). Catalysed by 2-methylcitrate synthase: prpC (ABO_1432).
Step 2: 2-Methylcitrate <=> 2-Methyl-trans-aconitate. 2-Methylcitrate <=> 2-Methyl-trans-aconitate + H2O (R11263, EC 4.2.1.117). Catalysed by 2-methylcitrate dehydratase (2-methyl-trans-aconitate forming): acna (ABO_1431).
Step 3: 2-Methyl-trans-aconitate <=> (Z)-But-2-ene-1,2,3-tricarboxylate (R11264, EC 5.3.3.-). Catalysed by 2-methylaconitate isomerase: ABO_1430.
  Alternative to steps 2-3: 2-Methylcitrate <=> (Z)-But-2-ene-1,2,3-tricarboxylate. 2-Methylcitrate <=> (Z)-But-2-ene-1,2,3-tricarboxylate + H2O (R04424, EC 4.2.1.79). Catalysed by 2-methylcitrate dehydratase: prpD (ABO_1429).
Step 4: (Z)-But-2-ene-1,2,3-tricarboxylate <=> (2S,3R)-3-Hydroxybutane-1,2,3-tricarboxylate. (2S,3R)-3-Hydroxybutane-1,2,3-tricarboxylate <=> (Z)-But-2-ene-1,2,3-tricarboxylate + H2O (R04425, EC 4.2.1.99). Catalysed by aconitate hydratase 2 / 2-methylisocitrate dehydratase: acnB (ABO_1201); aconitate hydratase A / 2-methylisocitrate dehydratase: acnA (ABO_0694).
Step 5: (2S,3R)-3-Hydroxybutane-1,2,3-tricarboxylate <=> Succinate. (2S,3R)-3-Hydroxybutane-1,2,3-tricarboxylate <=> Pyruvate + Succinate (R00409, EC 4.1.3.30). Catalysed by isocitrate/methylisocitrate lyase: aceA (ABO_2741); methylisocitrate lyase: prpB (ABO_1433).
Step 6: Succinate <=> Fumarate. Quinone + Succinate <=> Hydroquinone + Fumarate (R02164, EC 1.3.5.1). Catalysed by succinate dehydrogenase flavoprotein subunit: sdhA (ABO_1498); succinate dehydrogenase iron-sulfur subunit: sdhB (ABO_1497); succinate dehydrogenase cytochrome b subunit: sdhC (ABO_1500); succinate dehydrogenase membrane anchor subunit: sdhD (ABO_1499).
Step 7: Fumarate <=> (S)-Malate. (S)-Malate <=> Fumarate + H2O (R01082, EC 4.2.1.2). Catalysed by fumarate hydratase, class I: fumA (ABO_1540); fumarate hydratase, class II: ABO_2749.
Step 8: (S)-Malate <=> Oxaloacetate. (S)-Malate + NAD+ <=> Oxaloacetate + NADH + H+ (R00342, EC 1.1.1.37). Catalysed by malate dehydrogenase: mdh (ABO_1248).

[Reaction sequence 2]
Step 1: L-Aspartate <=> 4-Phospho-L-aspartate. ATP + L-Aspartate <=> ADP + 4-Phospho-L-aspartate (R00480, EC 2.7.2.4). Catalysed by aspartate kinase: lysC (ABO_1797).
Step 2: 4-Phospho-L-aspartate <=> L-Aspartate 4-semialdehyde. L-Aspartate 4-semialdehyde + Orthophosphate + NADP+ <=> 4-Phospho-L-aspartate + NADPH + H+ (R02291, EC 1.2.1.11). Catalysed by aspartate-semialdehyde dehydrogenase: asd-1 (ABO_1465), asd-2 (ABO_1466).
Step 3: L-Aspartate 4-semialdehyde <=> L-2,4-Diaminobutanoate. L-Glutamate + L-Aspartate 4-semialdehyde <=> 2-Oxoglutarate + L-2,4-Diaminobutanoate (R06977, EC 2.6.1.76). Catalysed by diaminobutyrate-2-oxoglutarate transaminase: ectB (ABO_2151).
Step 4: L-2,4-Diaminobutanoate <=> N(gamma)-Acetyldiaminobutyrate. L-2,4-Diaminobutanoate + Acetyl-CoA <=> N(gamma)-Acetyldiaminobutyrate + CoA (R06978, EC 2.3.1.178). Catalysed by L-2,4-diaminobutyric acid acetyltransferase: ectA (ABO_2150).
Step 5: N(gamma)-Acetyldiaminobutyrate <=> Ectoine. N(gamma)-Acetyldiaminobutyrate <=> H2O + Ectoine (R06979, EC 4.2.1.108). Catalysed by L-ectoine synthase: ectC (ABO_2152).

[Reaction sequence 3]
Step 1: D-Fructose 6-phosphate + D-Glyceraldehyde 3-phosphate <=> D-Erythrose 4-phosphate + D-Xylulose 5-phosphate (R01067, EC 2.2.1.1). Catalysed by transketolase: tktA (ABO_2615).
Step 2: D-Erythrose 4-phosphate + D-Fructose 6-phosphate <=> Sedoheptulose 7-phosphate + D-Glyceraldehyde 3-phosphate. Sedoheptulose 7-phosphate + D-Glyceraldehyde 3-phosphate <=> D-Erythrose 4-phosphate + D-Fructose 6-phosphate (R08575, EC 2.2.1.2). Catalysed by transaldolase: talB (ABO_1514).
Step 3: Sedoheptulose 7-phosphate + D-Glyceraldehyde 3-phosphate <=> D-Ribose 5-phosphate + D-Xylulose 5-phosphate (R01641, EC 2.2.1.1). Catalysed by transketolase: tktA.
Step 4: D-Xylulose 5-phosphate <=> D-Ribulose 5-phosphate. D-Ribulose 5-phosphate <=> D-Xylulose 5-phosphate (R01529, EC 5.1.3.1). Catalysed by ribulose-phosphate 3-epimerase: rpe (ABO_2042).
Step 5: D-Ribulose 5-phosphate <=> D-Ribose 5-phosphate. D-Ribose 5-phosphate <=> D-Ribulose 5-phosphate (R01056, EC 5.3.1.6). Catalysed by ribose 5-phosphate isomerase A: rpiA (ABO_2606).

[Reaction sequence 4]
Step 1: Sulfate <=> Adenylyl sulfate. ATP + Sulfate <=> Diphosphate + Adenylyl sulfate (R00529, EC 2.7.7.4). Catalysed by sulfate adenylyltransferase: sopT (ABO_0730).
Step 2: Adenylyl sulfate <=> 3'-Phosphoadenylyl sulfate. ATP + Adenylyl sulfate <=> ADP + 3'-Phosphoadenylyl sulfate (R00509, EC 2.7.1.25). Catalysed by adenylylsulfate kinase: cysC (ABO_0930).
Step 3: 3'-Phosphoadenylyl sulfate <=> Sulfite. Thioredoxin + 3'-Phosphoadenylyl sulfate <=> Thioredoxin disulfide + Sulfite + Adenosine 3',5'-bisphosphate (R02021, EC 1.8.4.8). Catalysed by phosphoadenosine phosphosulfate reductase: cysH (ABO_1686).
Step 4: Sulfite <=> Hydrogen sulfide. Hydrogen sulfide + 3 NADP+ + 3 H2O <=> Sulfite + 3 NADPH + 3 H+ (R00858, EC 1.8.1.2). Catalysed by sulfite reductase (NADPH) flavoprotein alpha-component: cysJ (ABO_2124); sulfite reductase (NADPH) hemoprotein beta-component: cysI (ABO_1188), cysI-1 (ABO_2125).

[Reaction sequence 5]
Step 1: Nitrate <=> Nitrite. Nitrite + Acceptor + H2O <=> Nitrate + Reduced acceptor (R00798, EC 1.7.99.-). Catalysed by nitrate reductase / nitrite oxidoreductase, alpha subunit: narG (ABO_0546); nitrate reductase / nitrite oxidoreductase, beta subunit: narH (ABO_0545); assimilatory nitrate reductase catalytic subunit: narB (ABO_1089); nitrate reductase gamma subunit: narI (ABO_0543). Alternatively: Nitrate + Hydroquinone <=> Nitrite + Quinone + H2O (R09497, EC 1.7.5.1). Catalysed by nitrate reductase / nitrite oxidoreductase, alpha subunit: narG; nitrate reductase / nitrite oxidoreductase, beta subunit: narH; nitrate reductase gamma subunit: narI.
Step 2: Nitrite <=> Ammonia. Ammonia + 3 NAD+ + 2 H2O <=> Nitrite + 3 NADH + 3 H+ (R00787, EC 1.7.1.15, 1.7.1.4). Catalysed by nitrite reductase (NADH) large subunit: nirB (ABO_1086); nitrite reductase (NADH) small subunit: nirD (ABO_1087); nitrite reductase [NAD(P)H] large subunit: ABO_1088.

[Reaction sequence 6 (genes listed for only part of it)]
Step 1: CO2 + D-Ribulose 1,5-bisphosphate <=> 3-Phospho-D-glycerate. Reaction R00024. No gene is listed for this step.
Step 2: 3-Phospho-D-glycerate <=> 3-Phospho-D-glyceroyl phosphate. ATP + 3-Phospho-D-glycerate <=> ADP + 3-Phospho-D-glyceroyl phosphate (R01512, EC 2.7.2.3). Catalysed by phosphoglycerate kinase: pgk (ABO_2613).
Step 3: 3-Phospho-D-glyceroyl phosphate <=> D-Glyceraldehyde 3-phosphate. D-Glyceraldehyde 3-phosphate + Orthophosphate + NAD+ <=> 3-Phospho-D-glyceroyl phosphate + NADH + H+ (R01061, EC 1.2.1.12). Catalysed by glyceraldehyde 3-phosphate dehydrogenase (phosphorylating): gapA (ABO_1031), gap (ABO_1776), gap (ABO_2614).
Step 4: D-Glyceraldehyde 3-phosphate <=> Glycerone phosphate (R01015, EC 5.3.1.1). Catalysed by triosephosphate isomerase (TIM): tpiA (ABO_0325).
Step 5: D-Glyceraldehyde 3-phosphate + Glycerone phosphate <=> D-Fructose 1,6-bisphosphate. D-Fructose 1,6-bisphosphate <=> Glycerone phosphate + D-Glyceraldehyde 3-phosphate (R01068, EC 4.1.2.13). Catalysed by fructose-bisphosphate aldolase, class II: fda (ABO_2612).
Step 6: D-Fructose 1,6-bisphosphate <=> D-Fructose 6-phosphate. Reaction R00762. No gene is listed for this step.
Step 7: D-Fructose 6-phosphate + D-Glyceraldehyde 3-phosphate <=> D-Erythrose 4-phosphate + D-Xylulose 5-phosphate. Reaction R01067 (tktA), as in step 1 of reaction sequence 3.
Step 8: D-Erythrose 4-phosphate + Glycerone phosphate <=> Sedoheptulose 1,7-bisphosphate. Sedoheptulose 1,7-bisphosphate <=> Glycerone phosphate + D-Erythrose 4-phosphate (R01829, EC 4.1.2.13). Catalysed by fructose-bisphosphate aldolase, class II: fda.
Step 9: From the product of step 7: D-Erythrose 4-phosphate + D-Fructose 6-phosphate <=> Sedoheptulose 7-phosphate + D-Glyceraldehyde 3-phosphate. Reaction R08575 (talB), as in step 2 of reaction sequence 3.
Step 10: From the product of step 8: Sedoheptulose 1,7-bisphosphate <=> Sedoheptulose 7-phosphate. Reaction R01845. No gene is listed for this step.
Step 11: Sedoheptulose 7-phosphate + D-Glyceraldehyde 3-phosphate <=> D-Ribose 5-phosphate + D-Xylulose 5-phosphate. Reaction R01641 (tktA), as in step 3 of reaction sequence 3.
Step 12: D-Ribose 5-phosphate <=> D-Ribulose 5-phosphate. Reaction R01056 (rpiA), as in step 5 of reaction sequence 3.
Step 13: From the product of step 11: D-Xylulose 5-phosphate <=> D-Ribulose 5-phosphate. Reaction R01529 (rpe), as in step 4 of reaction sequence 3.
Step 14: D-Ribulose 5-phosphate <=> D-Ribulose 1,5-bisphosphate. Reaction R01523. No gene is listed for this step.

[Reaction sequence 7 (genes listed for only part of it)]
Step 1: Acetyl-CoA <=> Pyruvate. Reaction R01196 or R10866. No gene is listed for this step.
Step 2: Pyruvate <=> Phosphoenolpyruvate. ATP + Pyruvate + H2O <=> AMP + Phosphoenolpyruvate + Orthophosphate (R00199, EC 2.7.9.2). Catalysed by pyruvate, water dikinase: ppsA (ABO_1427).
Step 3: Phosphoenolpyruvate <=> Oxaloacetate. Orthophosphate + Oxaloacetate <=> H2O + Phosphoenolpyruvate + CO2 (R00345, EC 4.1.1.31). Catalysed by phosphoenolpyruvate carboxylase: ppc (ABO_0680).
Step 4: Oxaloacetate <=> (S)-Malate. Reaction R00342 (mdh), as in step 8 of reaction sequence 1.
Step 5: (S)-Malate <=> Fumarate. Reaction R01082 (fumA, ABO_2749), as in step 7 of reaction sequence 1.
Step 6: Fumarate <=> Succinate. Reaction R02164 (sdhA, sdhB, sdhC, sdhD), as in step 6 of reaction sequence 1.
Step 7: Succinate <=> Succinyl-CoA. ATP + Succinate + CoA <=> ADP + Orthophosphate + Succinyl-CoA (R00405, EC 6.2.1.5). Catalysed by succinyl-CoA synthetase alpha subunit: sucD (ABO_1492); succinyl-CoA synthetase beta subunit: sucC (ABO_1493).
Step 8: Succinyl-CoA <=> 2-Oxoglutarate. Reaction R01197. No gene is listed for this step.
Step 9: 2-Oxoglutarate <=> Isocitrate. Isocitrate + NADP+ <=> 2-Oxoglutarate + CO2 + NADPH + H+ (R00267, EC 1.1.1.42). Catalysed by isocitrate dehydrogenase: icd (ABO_1281), icdA (ABO_1282).
Step 10: Isocitrate <=> cis-Aconitate. Isocitrate <=> cis-Aconitate + H2O (R01900, EC 4.2.1.3). Catalysed by aconitate hydratase 2 / 2-methylisocitrate dehydratase: acnB; aconitate hydratase A / 2-methylisocitrate dehydratase: acnA.
Step 11: cis-Aconitate <=> Citrate. Citrate <=> cis-Aconitate + H2O (R01325, EC 4.2.1.3). Catalysed by aconitate hydratase 2 / 2-methylisocitrate dehydratase: acnB; aconitate hydratase A / 2-methylisocitrate dehydratase: acnA.
Step 12: Citrate <=> (3S)-Citryl-CoA. Reaction R01322. No gene is listed for this step.
Step 13: (3S)-Citryl-CoA <=> Oxaloacetate + Acetyl-CoA. Reaction R00354. No gene is listed for this step.

[Reaction sequence 8 (genes listed for only part of it)]
Step 1: beta-D-Glucose 6-phosphate <=> D-Glucono-1,5-lactone 6-phosphate. Reaction R02736 or R10907. No gene is listed for this step.
Step 2: D-Glucono-1,5-lactone 6-phosphate <=> 6-Phospho-D-gluconate. Reaction R02035. No gene is listed for this step.
Step 3: 6-Phospho-D-gluconate <=> D-Ribulose 5-phosphate. Reaction R01528 or R10221. No gene is listed for this step.
Step 4: D-Ribulose 5-phosphate <=> D-Xylulose 5-phosphate. Reaction R01529 (rpe), as in step 4 of reaction sequence 3.
Step 5: From the product of step 3: D-Ribulose 5-phosphate <=> D-Ribose 5-phosphate. Reaction R01056 (rpiA), as in step 5 of reaction sequence 3.
Step 6: D-Ribose 5-phosphate + D-Xylulose 5-phosphate <=> Sedoheptulose 7-phosphate + D-Glyceraldehyde 3-phosphate. Reaction R01641 (tktA), as in step 3 of reaction sequence 3.
Step 7: Sedoheptulose 7-phosphate + D-Glyceraldehyde 3-phosphate <=> D-Erythrose 4-phosphate + D-Fructose 6-phosphate. Reaction R08575 (talB), as in step 2 of reaction sequence 3.
Step 8: D-Erythrose 4-phosphate + D-Xylulose 5-phosphate <=> D-Fructose 6-phosphate + D-Glyceraldehyde 3-phosphate. Reaction R01067 (tktA), as in step 1 of reaction sequence 3.
Step 9: D-Fructose 6-phosphate <=> alpha-D-Glucose 6-phosphate. alpha-D-Glucose 6-phosphate <=> D-Fructose 6-phosphate (R13199, EC 5.3.1.9). Catalysed by glucose-6-phosphate isomerase: pgi (ABO_0936).
Step 10: alpha-D-Glucose 6-phosphate <=> beta-D-Glucose 6-phosphate (R02739, EC 5.1.3.15, 5.3.1.9). Catalysed by glucose-6-phosphate 1-epimerase: ABO_2743; glucose-6-phosphate isomerase: pgi.

[Reaction sequence 9 (genes listed for only part of it)]
Step 1: Glycine <=> L-Serine. 5,10-Methylenetetrahydrofolate + Glycine + H2O <=> Tetrahydrofolate + L-Serine (R00945, EC 2.1.2.1). Catalysed by glycine hydroxymethyltransferase: glyA (ABO_2176).
Step 2: L-Serine <=> Hydroxypyruvate. Reaction R00588. No gene is listed for this step.
Step 3: Hydroxypyruvate <=> D-Glycerate. D-Glycerate + NAD+ <=> Hydroxypyruvate + NADH + H+ (R01388, EC 1.1.1.29). Catalysed by glycerate dehydrogenase: hprA (ABO_2391).
Step 4: D-Glycerate <=> 2-Phospho-D-glycerate. Reaction R08572. No gene is listed for this step.
Step 5: 2-Phospho-D-glycerate <=> Phosphoenolpyruvate. 2-Phospho-D-glycerate <=> Phosphoenolpyruvate + H2O (R00658, EC 4.2.1.11). Catalysed by enolase 1/2/3: eno (ABO_1164).
Step 6: Phosphoenolpyruvate <=> Oxaloacetate. Reaction R00345 (ppc), as in step 3 of reaction sequence 7.
Step 7: Oxaloacetate <=> (S)-Malate. Reaction R00342 (mdh), as in step 8 of reaction sequence 1.
Step 8: (S)-Malate <=> L-Malyl-CoA. Reaction R01256. No gene is listed for this step.
Step 9: L-Malyl-CoA <=> Glyoxylate. Reaction R00473. No gene is listed for this step.
Step 10: Glyoxylate <=> Glycine. Reaction R00588. No gene is listed for this step.

[Further reactions]
  Acetyl-CoA <=> Malonyl-CoA. ATP + Acetyl-CoA + HCO3- <=> ADP + Orthophosphate + Malonyl-CoA (R00742, EC 6.4.1.2). Catalysed by acetyl-CoA carboxylase, biotin carboxylase subunit: accC (ABO_2010); acetyl-CoA carboxylase carboxyl transferase subunit alpha: accA (ABO_1159); acetyl-CoA carboxylase carboxyl transferase subunit beta: accD (ABO_1459); acetyl-CoA carboxylase biotin carboxyl carrier protein: accB (ABO_2009).
  3-Hydroxypropionyl-CoA <=> Propenoyl-CoA. 3-Hydroxypropionyl-CoA <=> Propenoyl-CoA + H2O (R03045, EC 4.2.1.17). Catalysed by 3-hydroxyacyl-CoA dehydrogenase / enoyl-CoA hydratase / 3-hydroxybutyryl-CoA epimerase: fadB (ABO_1566); 3-hydroxyacyl-CoA dehydrogenase / enoyl-CoA hydratase / 3-hydroxybutyryl-CoA epimerase / enoyl-CoA isomerase: fadB2 (ABO_1652).
  Propenoyl-CoA <=> Propanoyl-CoA. Propanoyl-CoA + NADP+ <=> Propenoyl-CoA + NADPH + H+ (R00919, EC 1.3.1.-). Catalysed by acrylyl-CoA reductase (NADPH): adhA (ABO_1231).
  Crotonoyl-CoA <=> (S)-3-Hydroxybutanoyl-CoA. (S)-3-Hydroxybutanoyl-CoA <=> Crotonoyl-CoA + H2O (R03026, EC 4.2.1.17). Catalysed by 3-hydroxyacyl-CoA dehydrogenase / enoyl-CoA hydratase / 3-hydroxybutyryl-CoA epimerase: fadB; 3-hydroxyacyl-CoA dehydrogenase / enoyl-CoA hydratase / 3-hydroxybutyryl-CoA epimerase / enoyl-CoA isomerase: fadB2.
  (S)-3-Hydroxybutanoyl-CoA <=> Acetoacetyl-CoA. (S)-3-Hydroxybutanoyl-CoA + NAD+ <=> Acetoacetyl-CoA + NADH + H+ (R01975, EC 1.1.1.35). Catalysed by 3-hydroxyacyl-CoA dehydrogenase / enoyl-CoA hydratase / 3-hydroxybutyryl-CoA epimerase: fadB; 3-hydroxyacyl-CoA dehydrogenase / enoyl-CoA hydratase / 3-hydroxybutyryl-CoA epimerase / enoyl-CoA isomerase: fadB2.
  Acetoacetyl-CoA <=> Acetyl-CoA. 2 Acetyl-CoA <=> CoA + Acetoacetyl-CoA (R00238, EC 2.3.1.16, 2.3.1.9). Catalysed by acetyl-CoA C-acetyltransferase: fadA1 (ABO_0253), fadAx (ABO_0648), fadA (ABO_1567), ABO_1712; acetyl-CoA acyltransferase: fadA1 (ABO_0253), fadA2 (ABO_1653), fadA3 (ABO_2452).
  Oxaloacetate + Acetyl-CoA <=> Citrate. Citrate + CoA <=> Acetyl-CoA + H2O + Oxaloacetate (R00351, EC 2.3.3.1, 2.3.3.5). Catalysed by citrate synthase: gltA (ABO_1501); 2-methylcitrate synthase: prpC.
  Isocitrate <=> Oxalosuccinate. Isocitrate + NADP+ <=> Oxalosuccinate + NADPH + H+ (R01899, EC 1.1.1.42). Catalysed by isocitrate dehydrogenase: icd, icdA.
  Oxalosuccinate <=> 2-Oxoglutarate. Oxalosuccinate <=> 2-Oxoglutarate + CO2 (R00268, EC 1.1.1.42). Catalysed by isocitrate dehydrogenase: icd, icdA.
  2-Oxoglutarate <=> L-Glutamate. L-Glutamate + NADP+ + H2O <=> 2-Oxoglutarate + Ammonia + NADPH + H+ (R00248, EC 1.4.1.13, 1.4.1.4). Catalysed by glutamate dehydrogenase (NADP+): gdhA (ABO_2100); glutamate synthase (NADPH) large chain: gltB (ABO_2229); glutamate synthase (NADPH) small chain: gltD (ABO_2228).
  5-Oxopentanoate <=> Glutarate. 5-Oxopentanoate + NAD+ + H2O <=> Glutarate + NADH + H+ (R02401, EC 1.2.1.20). Catalysed by succinate-semialdehyde dehydrogenase / glutarate-semialdehyde dehydrogenase: gabD (ABO_0511).
  Glutaryl-CoA <=> Crotonoyl-CoA. Glutaryl-CoA + Electron-transferring flavoprotein <=> Crotonoyl-CoA + Reduced electron-transferring flavoprotein + CO2 (R02488, EC 1.3.8.6). Catalysed by glutaryl-CoA dehydrogenase: gcdH (ABO_0984).
  trans-Cinnamate <=> cis-3-(3-Carboxyethenyl)-3,5-cyclohexadiene-1,2-diol. trans-Cinnamate + Oxygen + NADH + H+ <=> cis-3-(3-Carboxyethenyl)-3,5-cyclohexadiene-1,2-diol + NAD+ (R06783, EC 1.14.12.19). Catalysed by 3-phenylpropionate/trans-cinnamate dioxygenase ferredoxin reductase component: ABO_0203.
  5-Carboxy-2-pentenoyl-CoA <=> (3S)-3-Hydroxyadipyl-CoA. 5-Carboxy-2-pentenoyl-CoA + H2O <=> (3S)-3-Hydroxyadipyl-CoA (R06942, EC 4.2.1.17). Catalysed by 3-hydroxyacyl-CoA dehydrogenase / enoyl-CoA hydratase / 3-hydroxybutyryl-CoA epimerase: fadB; 3-hydroxyacyl-CoA dehydrogenase / enoyl-CoA hydratase / 3-hydroxybutyryl-CoA epimerase / enoyl-CoA isomerase: fadB2.
  (3S)-3-Hydroxyadipyl-CoA <=> 3-Oxoadipyl-CoA. (3S)-3-Hydroxyadipyl-CoA + NAD+ <=> 3-Oxoadipyl-CoA + NADH + H+ (R06941, EC 1.1.1.35). Catalysed by 3-hydroxyacyl-CoA dehydrogenase / enoyl-CoA hydratase / 3-hydroxybutyryl-CoA epimerase: fadB; 3-hydroxyacyl-CoA dehydrogenase / enoyl-CoA hydratase / 3-hydroxybutyryl-CoA epimerase / enoyl-CoA isomerase: fadB2.
  3-Oxoadipyl-CoA <=> Succinyl-CoA. Succinyl-CoA + Acetyl-CoA <=> CoA + 3-Oxoadipyl-CoA (R00829, EC 2.3.1.16). Catalysed by acetyl-CoA acyltransferase: fadA1, fadA2, fadA3.
  Acetate <=> Acetyl-CoA. ATP + Acetate + CoA <=> AMP + Diphosphate + Acetyl-CoA (R00235, EC 6.2.1.1). Catalysed by acetyl-CoA synthetase: acsA (ABO_0334).
  10-Formyltetrahydrofolate <=> 5,10-Methenyltetrahydrofolate. 5,10-Methenyltetrahydrofolate + H2O <=> 10-Formyltetrahydrofolate + H+ (R01655, EC 3.5.4.9). Catalysed by methylenetetrahydrofolate dehydrogenase (NADP+) / methenyltetrahydrofolate cyclohydrolase: hmd (ABO_1208).
  5,10-Methenyltetrahydrofolate <=> 5,10-Methylenetetrahydrofolate. 5,10-Methylenetetrahydrofolate + NADP+ <=> 5,10-Methenyltetrahydrofolate + NADPH (R01220, EC 1.5.1.5). Catalysed by methylenetetrahydrofolate dehydrogenase (NADP+) / methenyltetrahydrofolate cyclohydrolase: hmd.
  5,10-Methylenetetrahydrofolate <=> 5-Methyltetrahydrofolate. 5-Methyltetrahydrofolate + NAD+ <=> 5,10-Methylenetetrahydrofolate + NADH + H+ (R07168, EC 1.5.1.54). Catalysed by methylenetetrahydrofolate reductase (NADH): metF (ABO_2619).
  (2R)-O-Phospho-3-sulfolactate <=> (2R)-3-Sulfolactate. (2R)-O-Phospho-3-sulfolactate + H2O <=> (2R)-3-Sulfolactate + Orthophosphate (R05789, EC 3.1.3.71). Catalysed by 2-phosphosulfolactate phosphatase: ABO_2222.
  (2R)-3-Sulfolactate <=> 3-Sulfopyruvate. (2R)-3-Sulfolactate + NAD+ <=> 3-Sulfopyruvate + NADH + H+ (R07136, EC 1.1.1.37). Catalysed by malate dehydrogenase: mdh.
  3-Oxopropanoate <=> Acetyl-CoA. 3-Oxopropanoate + CoA + NAD+ <=> Acetyl-CoA + CO2 + NADH + H+ (R00705, EC 1.2.1.18, 1.2.1.27). Catalysed by malonate-semialdehyde dehydrogenase (acetylating) / methylmalonate-semialdehyde dehydrogenase: mmsA (ABO_0020).
  3-Oxopropanoate <=> Acetyl-CoA. 3-Oxopropanoate + CoA + NADP+ <=> Acetyl-CoA + CO2 + NADPH + H+ (R00706, EC 1.2.1.18). Catalysed by malonate-semialdehyde dehydrogenase (acetylating) / methylmalonate-semialdehyde dehydrogenase: mmsA.
  D-Fructose 6-phosphate <=> D-Fructose 1,6-bisphosphate. ATP + D-Fructose 6-phosphate <=> ADP + D-Fructose 1,6-bisphosphate (R00756, EC 2.7.1.11). Catalysed by ATP-dependent phosphofructokinase / diphosphate-dependent phosphofructokinase: pfkA (ABO_1989).
  Oxaloacetate <=> Phosphoenolpyruvate. ATP + Oxaloacetate <=> ADP + Phosphoenolpyruvate + CO2 (R00341, EC 4.1.1.49). Catalysed by phosphoenolpyruvate carboxykinase (ATP): pckA (ABO_0275).
  (S)-Malate <=> Pyruvate + CO2. (S)-Malate + NADP+ <=> Pyruvate + CO2 + NADPH + H+ (R00216, EC 1.1.1.40). Catalysed by malate dehydrogenase (oxaloacetate-decarboxylating)(NADP+): maeB (ABO_2239).
  N(alpha)-Acetyl-L-2,4-diaminobutyrate <=> L-2,4-Diaminobutanoate. N(alpha)-Acetyl-L-2,4-diaminobutyrate + H2O <=> L-2,4-Diaminobutanoate + Acetate (R09801, EC 3.5.1.125). Catalysed by N2-acetyl-L-2,4-diaminobutanoate deacetylase: ABO_0179.
  3-(Methylthio)propanoyl-CoA <=> 3-(Methylthio)acryloyl-CoA. 3-(Methylthio)propanoyl-CoA + Acceptor <=> 3-(Methylthio)acryloyl-CoA + Reduced acceptor (R11130, EC 1.3.99.41). Catalysed by 3-(methylsulfanyl)propanoyl-CoA dehydrogenase: fadE (ABO_2098), ABO_2102, ABO_2739.
  Nitrite <=> Ammonia. Ammonia + 3 NADP+ + 2 H2O <=> Nitrite + 3 NADPH + 3 H+ (R00789, EC 1.7.1.4). Catalysed by nitrite reductase [NAD(P)H] large subunit: ABO_1088.
  Acetaldehyde <=> Acetate. Acetaldehyde + NAD+ + H2O <=> Acetate + NADH + H+ (R00710, EC 1.2.1.3). Catalysed by aldehyde dehydrogenase (NAD+): aldh1 (ABO_0962), alkH (ABO_2709).
  Glycolate <=> Glyoxylate. Glycolate + NAD+ <=> Glyoxylate + NADH + H+ (R00717, EC 1.1.1.29). Catalysed by glycerate dehydrogenase: hprA.
  (S)-Malate <=> Glyoxylate. (S)-Malate + CoA <=> Acetyl-CoA + H2O + Glyoxylate (R00472, EC 2.3.3.9). Catalysed by malate synthase: glcB (ABO_1267).
  Pyruvate <=> Phosphoenolpyruvate. ATP + Pyruvate <=> ADP + Phosphoenolpyruvate (R00200, EC 2.7.1.40). Catalysed by pyruvate kinase: pykA (ABO_2621).
  Pyruvate <=> Acetyl-CoA. Pyruvate + CoA + NAD+ <=> Acetyl-CoA + CO2 + NADH + H+ (R00209, EC 1.2.1.104). Catalysed by pyruvate dehydrogenase E1 component: aceE (ABO_0622); dihydrolipoyl dehydrogenase: lpdG (ABO_1494); pyruvate dehydrogenase E2 component (dihydrolipoyllysine-residue acetyltransferase): aceF (ABO_0623).
  Succinate semialdehyde <=> Succinate. Succinate semialdehyde + NAD+ + H2O <=> Succinate + NADH + H+ (R00713, EC 1.2.1.16). Catalysed by succinate-semialdehyde dehydrogenase / glutarate-semialdehyde dehydrogenase: gabD.
  Succinate semialdehyde <=> Succinate. Succinate semialdehyde + NADP+ + H2O <=> Succinate + NADPH + H+ (R00714, EC 1.2.1.16, 1.2.1.79). Catalysed by succinate-semialdehyde dehydrogenase / glutarate-semialdehyde dehydrogenase: gabD.
  L-Glutamate <=> L-Glutamine. 2 L-Glutamate + NADP+ <=> L-Glutamine + 2-Oxoglutarate + NADPH + H+ (R00114, EC 1.4.1.13). Catalysed by glutamate synthase (NADPH) large chain: gltB; glutamate synthase (NADPH) small chain: gltD.
  L-Glutamate <=> 2-Oxoglutarate. L-Glutamate + NAD+ + H2O <=> 2-Oxoglutarate + Ammonia + NADH + H+ (R00243, EC 1.4.1.2). Catalysed by glutamate dehydrogenase: ABO_1595.
  2-Oxoglutarate <=> Succinyl-CoA. 2-Oxoglutarate + CoA + NAD+ <=> Succinyl-CoA + CO2 + NADH + H+ (R08549, EC 1.2.1.105). Catalysed by 2-oxoglutarate dehydrogenase E1 component: sucA (ABO_1496); dihydrolipoyl dehydrogenase: lpdG; 2-oxoglutarate dehydrogenase E2 component (dihydrolipoamide succinyltransferase): sucB (ABO_1495).
  4-Aminobutanoate <=> Succinate semialdehyde. 4-Aminobutanoate + 2-Oxoglutarate <=> Succinate semialdehyde + L-Glutamate (R01648, EC 2.6.1.19). Catalysed by 4-aminobutyrate aminotransferase: ABO_0509.
  L-Glutamate <=> L-Glutamyl-tRNA(Glu). tRNA(Glu) + L-Glutamate + ATP <=> L-Glutamyl-tRNA(Glu) + Diphosphate + AMP (R05578, EC 6.1.1.17). Catalysed by glutamyl-tRNA synthetase: gltX (ABO_1509).
  L-Glutamyl-tRNA(Glu) <=> (S)-4-Amino-5-oxopentanoate. L-Glutamyl-tRNA(Glu) + NADPH + H+ <=> (S)-4-Amino-5-oxopentanoate + tRNA(Glu) + NADP+ (R04109, EC 1.2.1.70). Catalysed by glutamyl-tRNA reductase: hemA (ABO_0522).
  (S)-4-Amino-5-oxopentanoate <=> 5-Aminolevulinate. 5-Aminolevulinate <=> (S)-4-Amino-5-oxopentanoate (R02272, EC 5.4.3.8). Catalysed by glutamate-1-semialdehyde 2,1-aminomutase: hemL (ABO_0354).
  5-Aminolevulinate <=> Porphobilinogen. 2 5-Aminolevulinate <=> Porphobilinogen + 2 H2O (R00036, EC 4.2.1.24). Catalysed by porphobilinogen synthase: hemB (ABO_2459).
  Porphobilinogen <=> Hydroxymethylbilane. 4 Porphobilinogen + H2O <=> Hydroxymethylbilane + 4 Ammonia (R00084, EC 2.5.1.61). Catalysed by hydroxymethylbilane synthase: hemC (ABO_2322).

This pathway is Microbial metabolism in diverse environments - Alcanivorax borkumensis.
KEGG pathway abo01120
Class: Pathway map
